One subsystem of Rectum.out.p_ctg.gfa.seq.fa.len.circular.fa.160 (ParkinsonLab/ChickenGIT_modeling), a genome-scale metabolic model of an organism or community that the file does not name: 5 reactions and 1 gene.

reaction | equation | compartment | EC | gene rule | PMID
alpha-D-Glucose 1-phosphate 1,6-phosphomutase | Glucose-1-phosphate <-> D-glucose-6-phosphate | cytosol | 5.4.2.2, 2.7.5.1 | Rectum_out_p_ctg_gfa_seq_fa_len_circular_1622161_1620587 | -
D-Ribose 1,5-phosphomutase | Ribose 1-phosphate <-> ribose-5-phosphate | cytosol | 5.4.2.2, 2.7.5.1 | Rectum_out_p_ctg_gfa_seq_fa_len_circular_1622161_1620587 | -
alpha-D-Hexose 1-phosphate 1,6-phosphomutase | alpha-D-Hexose 1-phosphate <-> alpha-D-Hexose 6-phosphate | cytosol | 5.4.2.2, 2.7.5.1 | Rectum_out_p_ctg_gfa_seq_fa_len_circular_1622161_1620587 | -
alpha-D-glucose 1,6-phosphomutase | Glucose-1-phosphate <-> beta-D-Glucose 6-phosphate | cytosol | 5.4.2.2, 2.7.5.1 | Rectum_out_p_ctg_gfa_seq_fa_len_circular_1622161_1620587 | -
D-Ribose 1,5-phosphomutase | Ribose 1-phosphate <-> alpha-D-Ribose 5-phosphate | cytosol | 5.4.2.2, 2.7.5.1 | Rectum_out_p_ctg_gfa_seq_fa_len_circular_1622161_1620587 | -

Subsystem: UDP-alpha-D-glucose biosynthesis I